Methionine and cysteine metabolism in Staphylococcus aureus M1103
Subsystem of AGORA2 Staphylococcus aureus M1103, a genome-scale metabolic model of Staphylococcus aureus M1103, version 2.01. It holds 19 reactions and 20 genes.

1. Methyltransferase (5MTHCYST), EC 2.1.1.-
   5 Methyltetrahydropteroyltri L glutamate + S-Adenosyl-L-homocysteine + H+ ⇌ S-Adenosyl-L-methionine + Tetrahydropteroyltri L glutamate  (cytosol)
   Genes: U5S_RS09725

2. S-adenosylhomocysteine nucleosidase reversible (AHCYSNS_r), EC 3.2.2.9
   S-Adenosyl-L-homocysteine + H2O ⇌ Adenine + S-Ribosyl-L-homocysteine  (cytosol)
   Genes: U5S_RS16105 and U5S_RS16105

3. S-ribosylhomocysteine cleavage enzyme (RHCCE), EC 4.4.1.21
   S-Ribosyl-L-homocysteine → 4,5-dihydroxy-2,3-pentanedione + L-homocysteine  (cytosol)
   Genes: U5S_RS05200

4. Cystathionine Beta-Synthase (CYSTS), EC 4.2.1.22
   L-homocysteine + L-serine → L-cystathionine + H2O  (cytosol)
   Genes: 1158469.3.1216_8.peg or 1158469.3.1271_5.peg

5. Cystathionine G-Lyase (CYSTGL), EC 4.4.1.1
   L-cystathionine + H2O → 2-Oxobutanoate + L-cysteine + Ammonium  (cytosol)
   Genes: U5S_RS10105

6. O-succinylhomoserine lyase (elimination), reversible (SHSL4r), EC 4.2.99.9
   H2O + O-Succinyl-L-homoserine ⇌ 2-Oxobutanoate + H+ + Ammonium + Succinate  (cytosol)
   Genes: U5S_RS09740

7. O-succinylhomoserine lyase reversible (SHSL1r), EC 4.2.99.9
   L-cysteine + O-Succinyl-L-homoserine ⇌ L-cystathionine + H+ + Succinate  (cytosol)
   Genes: U5S_RS09740

8. cystathionine b-lyase (CYSTL), EC 4.4.1.8
   L-cystathionine + H2O → L-homocysteine + Ammonium + Pyruvate  (cytosol)
   Genes: U5S_RS09735

9. Methionine Synthase (METS), EC 2.1.1.13
   5-Methyltetrahydrofolate + L-homocysteine → H+ + L-methionine + 5,6,7,8-Tetrahydrofolate  (cytosol)

10. Methionine Adenosyltransferase (METAT), EC 2.5.1.6
   ATP + H2O + L-methionine → S-Adenosyl-L-methionine + phosphate + Diphosphate  (cytosol)
   Genes: U5S_RS16985

11. L-methionine-S-oxide reductase, reversible (METSOXR1r), EC 1.8.4.13, 1.8.4.14
   L-Methionine Sulfoxide + Reduced thioredoxin ⇌ H2O + L-methionine + Oxidized thioredoxin  (cytosol)
   Genes: U5S_RS14955 or U5S_RS07780

12. cysteine synthase (Thiosulfate) (CYSS3r), EC 2.5.1.47
   O-Acetyl-L-serine + Reduced thioredoxin + thiosulfate(2-) ⇌ Acetate + L-cysteine + H+ + Sulfite + Oxidized thioredoxin  (cytosol)
   Genes: U5S_RS10385 or U5S_RS08555

13. Cysteine Desulfhydrase (CYSDS), EC 4.4.1.1
   L-cysteine + H2O → Hydrogen sulfide + Ammonium + Pyruvate  (cytosol)
   Genes: U5S_RS10105 or U5S_RS09735

14. cysteine synthase (CYSS), EC 2.5.1.47
   O-Acetyl-L-serine + Hydrogen sulfide → Acetate + L-cysteine + H+  (cytosol)
   Genes: 1158469.3.1216_8.peg or 1158469.3.1271_5.peg

15. O-Acetyl-L-homoserine succinate-lyase (adding cysteine) (METB1), EC 2.5.1.48
   O-Acetyl-L-homoserine + L-cysteine → Acetate + L-cystathionine + H+  (cytosol)
   Genes: 1158469.3.1141.peg

16. 5 methyltetrahydropteroyltriglutamate homocysteine S methyltransferase (MTHPTGHM), EC 2.1.1.14
   5 Methyltetrahydropteroyltri L glutamate + L-homocysteine → L-methionine + Tetrahydropteroyltri L glutamate  (cytosol)
   Genes: 1158469.3.1138_18.peg

17. homoserine O-trans-acetylase (HSERTA), EC 2.3.1.31
   Acetyl-CoA + L-homoserine ⇌ O-Acetyl-L-homoserine + CoA  (cytosol)
   Genes: 1158469.3.804.peg

18. Serine acetyltransferase (EC 2.3.1.30) (SERATi)
   Acetyl-CoA + L-serine → O-Acetyl-L-serine + CoA  (cytosol)
   Genes: 1158469.3.1289_1.peg or 1158469.3.2152_3.peg

19. L-Serine Ammonia-Lyase Ec:4.3.1.17 (r0060)
   L-serine → Ammonium + Pyruvate  (cytosol)
   Genes: U5S_RS07140 and U5S_RS07135

Genes: U5S_RS09725, U5S_RS16105, U5S_RS10105, U5S_RS09735, 1158469.3.1216_8.peg, 1158469.3.1271_5.peg, U5S_RS10385, U5S_RS08555, 1158469.3.804.peg, U5S_RS16985, 1158469.3.1141.peg, U5S_RS14955, U5S_RS07780, 1158469.3.1138_18.peg, U5S_RS05200, 1158469.3.1289_1.peg, 1158469.3.2152_3.peg, U5S_RS09740, U5S_RS07140, U5S_RS07135